A KEGG organism pathway
Organism: Mycobacterium orygis (Prokaryotes > Bacteria > Actinomycetota > Mycobacterium)
Genes are placed on KEGG's reference pathway by orthology. The organism may not use every step.
Only part of this genome's gene assignments is listed here. (part 8 of 8)

Further reactions
- L-Noradrenaline <=> L-Normetanephrine. S-Adenosyl-L-methionine + L-Noradrenaline <=> S-Adenosyl-L-homocysteine + L-Normetanephrine (R02534, EC 2.1.1.6). Catalysed by catechol O-methyltransferase: MO_001808.
- L-Normetanephrine <=> 3-Methoxy-4-hydroxyphenylglycolaldehyde. L-Normetanephrine + H2O + Oxygen <=> 3-Methoxy-4-hydroxyphenylglycolaldehyde + Ammonia + Hydrogen peroxide (R04893, EC 1.4.3.4). Catalysed by monoamine oxidase: MO_003312.
- L-Glutamate 5-semialdehyde <=> L-Glutamate. L-Glutamate 5-semialdehyde + NAD+ + H2O <=> L-Glutamate + NADH + H+ (R00245, EC 1.2.1.88). Catalysed by 1-pyrroline-5-carboxylate dehydrogenase: pruA.
- 3'-Phosphoadenylyl sulfate <=> Adenylyl sulfate. 3'-Phosphoadenylyl sulfate + H2O <=> Adenylyl sulfate + Orthophosphate (R00508, EC 3.1.3.7). Catalysed by 3'(2'), 5'-bisphosphate nucleotidase: cysQ (MO_002231); bifunctional oligoribonuclease and PAP phosphatase NrnA: nrnA (MO_002965).
- UDP-L-arabinose <=> UDP-L-arabinofuranose (R09009, EC 5.4.99.9). Catalysed by UDP-galactopyranose mutase: glf.
- sn-Glycerol 3-phosphate <=> Glycerol. sn-Glycerol 3-phosphate + H2O <=> Glycerol + Orthophosphate (R00841, EC 3.1.3.21). Catalysed by glycerol-1-phosphatase: MO_001796.
- 1,2-Diacyl-sn-glycerol <=> Phosphatidate. ATP + 1,2-Diacyl-sn-glycerol <=> ADP + Phosphatidate (R02240, EC 2.7.1.107). Catalysed by diacylglycerol kinase (ATP): MO_002361.
- N-Acetyl-D-glucosamine 6-phosphate <=> D-Glucosamine 6-phosphate. N-Acetyl-D-glucosamine 6-phosphate + H2O <=> D-Glucosamine 6-phosphate + Acetate (R02059, EC 3.5.1.25). Catalysed by N-acetylglucosamine-6-phosphate deacetylase: nagA (MO_003483).
- cis-4-Hydroxy-D-proline <=> 1-Pyrroline-4-hydroxy-2-carboxylate. cis-4-Hydroxy-D-proline + Oxygen <=> 1-Pyrroline-4-hydroxy-2-carboxylate + Hydrogen peroxide (R04221, EC 1.4.3.3). Catalysed by D-amino-acid oxidase: MO_002005.
- CDP-diacylglycerol <=> Phosphatidylglycerophosphate. CDP-diacylglycerol + sn-Glycerol 3-phosphate <=> CMP + Phosphatidylglycerophosphate (R01801, EC 2.7.8.5). Catalysed by CDP-diacylglycerol---glycerol-3-phosphate 3-phosphatidyltransferase: pgsA (MO_002870).
- CDP-diacylglycerol + Phosphatidylglycerol <=> Cardiolipin. Phosphatidylglycerol + CDP-diacylglycerol <=> Cardiolipin + CMP (R02030, EC 2.7.8.41). Catalysed by cardiolipin synthase (CMP-forming): MO_001920.
- D-Glucose 6-phosphate <=> D-Glucose. ATP + D-Glucose <=> ADP + D-Glucose 6-phosphate (R00299, EC 2.7.1.2). Catalysed by glucokinase: MO_000691.
- D-Glucose 6-phosphate <=> D-Fructose 6-phosphate (R00771, EC 5.3.1.9). Catalysed by glucose-6-phosphate isomerase: pgi.
- D-Glucose 6-phosphate <=> 1D-myo-Inositol 3-phosphate (R07324, EC 5.5.1.4). Catalysed by myo-inositol-1-phosphate synthase: MO_000051.
- D-Ornithine <=> 5-Amino-2-oxopentanoic acid. D-Ornithine + H2O + Oxygen <=> 5-Amino-2-oxopentanoic acid + Ammonia + Hydrogen peroxide (R02457, EC 1.4.3.3). Catalysed by D-amino-acid oxidase: MO_002005.
- Glutathione <=> Cys-Gly. Glutathione + H2O <=> Cys-Gly + L-Glutamate (R00494, EC 3.4.19.13). Catalysed by gamma-glutamyltranspeptidase / glutathione hydrolase: ggtA (MO_000828), MO_002508.
- Cys-Gly <=> Glycine + L-Cysteine. Cys-Gly + H2O <=> L-Cysteine + Glycine (R00899, EC 3.4.11.1, 3.4.11.2). Catalysed by leucyl aminopeptidase: MO_002316; aminopeptidase N: pepN (MO_002590).
- Glutathione <=> (5-L-Glutamyl)-L-amino acid. Glutathione + L-Amino acid <=> Cys-Gly + (5-L-Glutamyl)-L-amino acid (R01262, EC 2.3.2.2). Catalysed by gamma-glutamyltranspeptidase / glutathione hydrolase: ggtA, MO_002508.
- R-S-Glutathione <=> R-S-Cysteinylglycine. R-S-Glutathione + H2O <=> R-S-Cysteinylglycine + L-Glutamate (R03916, EC 2.3.2.2). Catalysed by gamma-glutamyltranspeptidase / glutathione hydrolase: ggtA, MO_002508.
- R-S-Cysteinylglycine <=> S-Substituted L-cysteine. R-S-Cysteinylglycine + H2O <=> S-Substituted L-cysteine + Glycine (R04951, EC 3.4.11.1, 3.4.11.2). Catalysed by leucyl aminopeptidase: MO_002316; aminopeptidase N: pepN.
- L-Fuculose 1-phosphate <=> Glycerone phosphate. L-Fuculose 1-phosphate <=> Glycerone phosphate + (S)-Lactaldehyde (R02262, EC 4.1.2.17). Catalysed by L-fuculose-phosphate aldolase: MO_000774.
- Peptide <=> L-Proline. Peptide + H2O <=> L-Proline + Peptide (R00135, EC 3.4.11.5). Catalysed by proline iminopeptidase: MO_000901.
- L-Asparagine <=> L-Aspartate. L-Asparagine + H2O <=> L-Aspartate + Ammonia (R00485, EC 3.5.1.1). Catalysed by L-asparaginase: MO_001651.
- L-Asparagine <=> L-Aspartate. ATP + L-Aspartate + L-Glutamine + H2O <=> AMP + Diphosphate + L-Asparagine + L-Glutamate (R00578, EC 6.3.5.4). Catalysed by asparagine synthase (glutamine-hydrolysing): asnB (MO_002304).
- ITP <=> IMP. ITP + H2O <=> IMP + Diphosphate (R00720, EC 3.6.1.66). Catalysed by XTP/dITP diphosphohydrolase: rdgB; nucleoside triphosphate diphosphatase: MO_001097.
- ITP <=> IDP. ATP + IDP <=> ADP + ITP (R00722, EC 2.7.4.6). Catalysed by nucleoside-diphosphate kinase: ndk.
- Ethanol <=> Acetaldehyde. Ethanol + NADP+ <=> Acetaldehyde + NADPH + H+ (R00746, EC 1.1.1.2). Catalysed by alcohol dehydrogenase (NADP+): MO_003190.
- Ethanol <=> Acetaldehyde. Ethanol + NAD+ <=> Acetaldehyde + NADH + H+ (R00754, EC 1.1.1.1). Catalysed by alcohol dehydrogenase: MO_001643; S-(hydroxymethyl)glutathione dehydrogenase / alcohol dehydrogenase: MO_000816; alcohol dehydrogenase, propanol-preferring: MO_001959.
- D-Ribose <=> D-Ribose 5-phosphate. ATP + D-Ribose <=> ADP + D-Ribose 5-phosphate (R01051, EC 2.7.1.15). Catalysed by ribokinase: rbsK (MO_002556).
- Butanal <=> Butanoyl-CoA. Butanal + CoA + NAD+ <=> Butanoyl-CoA + NADH + H+ (R01172, EC 1.2.1.10). Catalysed by acetaldehyde dehydrogenase: MO_003692.
- O-Acetyl-L-homoserine <=> L-Homocysteine. O-Acetyl-L-homoserine + Hydrogen sulfide <=> L-Homocysteine + Acetate (R01287, EC 2.5.1.49). Catalysed by O-acetylhomoserine (thiol)-lyase: MO_003490.
- Cob(I)alamin <=> Cobamide coenzyme. ATP + Cob(I)alamin <=> Triphosphate + Cobamide coenzyme (R01492, EC 2.5.1.17). Catalysed by cob(I)alamin adenosyltransferase: MO_001409; cob(I)alamin adenosyltransferase: cobO.
- Pyridoxal <=> Pyridoxamine. Pyridoxamine + H2O + Oxygen <=> Pyridoxal + Ammonia + Hydrogen peroxide (R01710, EC 1.4.3.5). Catalysed by pyridoxamine 5'-phosphate oxidase: pdxH.
- Pyridoxal <=> Pyridoxine. Pyridoxine + Oxygen <=> Pyridoxal + Hydrogen peroxide (R01711, EC 1.4.3.5). Catalysed by pyridoxamine 5'-phosphate oxidase: pdxH.
- (R)-S-Lactoylglutathione <=> (R)-Lactate. (R)-S-Lactoylglutathione + H2O <=> Glutathione + (R)-Lactate (R01736, EC 3.1.2.6). Catalysed by hydroxyacylglutathione hydrolase: MO_002709.
- O-Acetyl-L-homoserine <=> L-Homoserine. Acetyl-CoA + L-Homoserine <=> CoA + O-Acetyl-L-homoserine (R01776, EC 2.3.1.31). Catalysed by homoserine O-acetyltransferase/O-succinyltransferase: MO_003491.
- O-Acetyl-L-homoserine <=> L-Homocysteine. O-Acetyl-L-homoserine + Thiosulfate + Thioredoxin + H+ <=> L-Homocysteine + Sulfite + Thioredoxin disulfide + Acetate (R02026). Catalysed by cystathionine gamma-synthase: MO_001159; O-acetylhomoserine (thiol)-lyase: MO_003490.
- Imidazole-4-acetaldehyde <=> Imidazole-4-acetate. Imidazole-4-acetaldehyde + NAD+ + H2O <=> Imidazole-4-acetate + NADH + H+ (R04065, EC 1.2.1.3). Catalysed by aldehyde dehydrogenase (NAD+): MO_000158, MO_000823.
- N-Methylhistamine <=> Methylimidazole acetaldehyde. N-Methylhistamine + H2O + Oxygen <=> Methylimidazole acetaldehyde + Ammonia + Hydrogen peroxide (R04674, EC 1.4.3.4). Catalysed by monoamine oxidase: MO_003312.
- Nicotinamide-beta-riboside <=> Nicotinamide. Nicotinamide-beta-riboside + Orthophosphate <=> Nicotinamide + alpha-D-Ribose 1-phosphate (R02294, EC 2.4.2.1). Catalysed by purine-nucleoside phosphorylase: MO_003453.
- Nicotinamide D-ribonucleotide <=> NAD+. NAD+ + H2O <=> AMP + Nicotinamide D-ribonucleotide (R00103, EC 3.6.1.22, 3.6.1.9). Catalysed by NAD+ diphosphatase: nudC; nucleoside triphosphate diphosphatase: MO_001097.
- Nicotinamide D-ribonucleotide <=> NAD+. ATP + Nicotinamide D-ribonucleotide <=> Diphosphate + NAD+ (R00137, EC 2.7.7.1, 2.7.7.18). Catalysed by nicotinate-nucleotide adenylyltransferase: nadD; HTH-type transcriptional regulator, transcriptional repressor of NAD biosynthesis genes: MO_000226.
- Nicotinamide-beta-riboside <=> Nicotinamide D-ribonucleotide. ATP + Nicotinamide-beta-riboside <=> ADP + Nicotinamide D-ribonucleotide (R02324, EC 2.7.1.22). Catalysed by HTH-type transcriptional regulator, transcriptional repressor of NAD biosynthesis genes: MO_000226.
- Deoxycytidine <=> Deoxyuridine. Deoxycytidine + H2O <=> Deoxyuridine + Ammonia (R02485, EC 3.5.4.5). Catalysed by cytidine deaminase: MO_003463.
- Deoxyuridine <=> Uracil. Deoxyuridine + Orthophosphate <=> Uracil + 2-Deoxy-D-ribose 1-phosphate (R02484, EC 2.4.2.4, 2.4.2.1). Catalysed by thymidine phosphorylase: MO_003462; purine-nucleoside phosphorylase: MO_003453.
- beta-D-Fructose 6-phosphate <=> alpha-D-Glucose 6-phosphate. alpha-D-Glucose 6-phosphate <=> beta-D-Fructose 6-phosphate (R02740, EC 5.3.1.9). Catalysed by glucose-6-phosphate isomerase: pgi.
- 2-Deoxy-D-ribose 5-phosphate <=> D-Glyceraldehyde 3-phosphate. 2-Deoxy-D-ribose 5-phosphate <=> D-Glyceraldehyde 3-phosphate + Acetaldehyde (R01066, EC 4.1.2.4). Catalysed by deoxyribose-phosphate aldolase: deoC (MO_000506).
- 2-Deoxy-D-ribose 5-phosphate <=> Deoxyribose. 2-Deoxy-D-ribose 5-phosphate + ADP <=> Deoxyribose + ATP (R02750, EC 2.7.1.15). Catalysed by ribokinase: rbsK.
- 3-Oxoacyl-[acyl-carrier protein] <=> (3R)-3-Hydroxyacyl-[acyl-carrier protein]. (3R)-3-Hydroxyacyl-[acyl-carrier protein] + NADP+ <=> 3-Oxoacyl-[acyl-carrier protein] + NADPH + H+ (R02767, EC 1.1.1.100). Catalysed by 3-oxoacyl-[acyl-carrier protein] reductase: MO_000257, fabG, MO_003716.
- UDP-N-acetylmuramoyl-L-alanine <=> UDP-N-acetylmuramoyl-L-alanyl-D-glutamate. ATP + UDP-N-acetylmuramoyl-L-alanine + D-Glutamate <=> ADP + Orthophosphate + UDP-N-acetylmuramoyl-L-alanyl-D-glutamate (R02783, EC 6.3.2.9). Catalysed by UDP-N-acetylmuramoylalanine--D-glutamate ligase: murD (MO_002258).
- UDP-N-acetylmuramoyl-L-alanyl-gamma-D-glutamyl-L-lysine <=> UDPMurNAc(oyl-L-Ala-D-gamma-Glu-L-Lys-D-Ala-D-Ala). ATP + UDP-N-acetylmuramoyl-L-alanyl-gamma-D-glutamyl-L-lysine + D-Alanyl-D-alanine <=> ADP + Orthophosphate + UDPMurNAc(oyl-L-Ala-D-gamma-Glu-L-Lys-D-Ala-D-Ala) (R04573, EC 6.3.2.10). Catalysed by UDP-N-acetylmuramoyl-tripeptide--D-alanyl-D-alanine ligase: murF.
- UDPMurNAc(oyl-L-Ala-D-gamma-Glu-L-Lys-D-Ala-D-Ala) <=> MurAc(oyl-L-Ala-D-gamma-Glu-L-Lys-D-Ala-D-Ala)-diphospho-undecaprenol. UDPMurNAc(oyl-L-Ala-D-gamma-Glu-L-Lys-D-Ala-D-Ala) + di-trans,poly-cis-Undecaprenyl phosphate <=> UMP + MurAc(oyl-L-Ala-D-gamma-Glu-L-Lys-D-Ala-D-Ala)-diphospho-undecaprenol (R05629, EC 2.7.8.13). Catalysed by phospho-N-acetylmuramoyl-pentapeptide-transferase: mraY.
- MurAc(oyl-L-Ala-D-gamma-Glu-L-Lys-D-Ala-D-Ala)-diphospho-undecaprenol <=> Undecaprenyl-diphospho-N-acetylmuramoyl-(N-acetylglucosamine)-L-alanyl-gamma-D-glutamyl-L-lysyl-D-alanyl-D-alanine. MurAc(oyl-L-Ala-D-gamma-Glu-L-Lys-D-Ala-D-Ala)-diphospho-undecaprenol + UDP-N-acetyl-alpha-D-glucosamine <=> Undecaprenyl-diphospho-N-acetylmuramoyl-(N-acetylglucosamine)-L-alanyl-gamma-D-glutamyl-L-lysyl-D-alanyl-D-alanine + UDP (R05662, EC 2.4.1.227). Catalysed by UDP-N-acetylglucosamine--N-acetylmuramyl-(pentapeptide) pyrophosphoryl-undecaprenol N-acetylglucosamine transferase: murG.
- Undecaprenyl-diphospho-N-acetylmuramoyl-(N-acetylglucosamine)-L-alanyl-gamma-D-glutamyl-L-lysyl-D-alanyl-D-alanine <=> Undecaprenyl-diphospho-N-acetylmuramoyl-(N-acetylglucosamine)-L-alanyl-D-isoglutaminyl-L-lysyl-D-alanyl-D-alanine. ATP + Undecaprenyl-diphospho-N-acetylmuramoyl-(N-acetylglucosamine)-L-alanyl-gamma-D-glutamyl-L-lysyl-D-alanyl-D-alanine + Ammonia <=> ADP + Orthophosphate + Undecaprenyl-diphospho-N-acetylmuramoyl-(N-acetylglucosamine)-L-alanyl-D-isoglutaminyl-L-lysyl-D-alanyl-D-alanine (R05030, EC 6.3.5.13). Catalysed by lipid II isoglutaminyl synthase (glutamine-hydrolysing): MO_003870; lipid II isoglutaminyl synthase (glutamine-hydrolysing): MO_003869.
- XTP <=> Xanthosine 5'-phosphate. XTP + H2O <=> Xanthosine 5'-phosphate + Diphosphate (R02720, EC 3.6.1.66). Catalysed by XTP/dITP diphosphohydrolase: rdgB.
- 5-Hydroxyindoleacetaldehyde <=> Serotonin. Serotonin + H2O + Oxygen <=> 5-Hydroxyindoleacetaldehyde + Ammonia + Hydrogen peroxide (R02908, EC 1.4.3.4). Catalysed by monoamine oxidase: MO_003312.
- Pantetheine <=> Pantetheine 4'-phosphate. ATP + Pantetheine <=> ADP + Pantetheine 4'-phosphate (R02971, EC 2.7.1.33). Catalysed by type I pantothenate kinase: coaA; type III pantothenate kinase: MO_003758.
- UDP-N-acetylmuramoyl-L-alanine <=> UDP-N-acetylmuramate. ATP + UDP-N-acetylmuramate + L-Alanine <=> ADP + Orthophosphate + UDP-N-acetylmuramoyl-L-alanine (R03193, EC 6.3.2.8). Catalysed by UDP-N-acetylmuramate--alanine ligase: murC (MO_002255).
- O-Acetyl-L-homoserine <=> L-Cystathionine. O-Acetyl-L-homoserine + L-Cysteine <=> L-Cystathionine + Acetate (R03217, EC 2.5.1.48). Catalysed by cystathionine gamma-synthase: MO_001159.
- 4-Trimethylammoniobutanal <=> 4-Trimethylammoniobutanoate. 4-Trimethylammoniobutanal + NAD+ + H2O <=> 4-Trimethylammoniobutanoate + NADH + H+ (R03283, EC 1.2.1.3). Catalysed by aldehyde dehydrogenase (NAD+): MO_000158, MO_000823.
- 2-Carboxy-2,5-dihydro-5-oxofuran-2-acetate <=> 2-Oxo-2,3-dihydrofuran-5-acetate. 2-Carboxy-2,5-dihydro-5-oxofuran-2-acetate <=> 2-Oxo-2,3-dihydrofuran-5-acetate + CO2 (R03470, EC 4.1.1.44). Catalysed by 4-carboxymuconolactone decarboxylase: MO_000826.
- Carbamate <=> Carbamoyl phosphate. ATP + Carbamate <=> ADP + Carbamoyl phosphate (R01395, EC 6.3.5.5). Catalysed by carbamoyl-phosphate synthase large subunit: carB; carbamoyl-phosphate synthase small subunit: carA.
- D-Allose 6-phosphate <=> D-Allulose 6-phosphate (R09030, EC 5.3.1.6). Catalysed by ribose 5-phosphate isomerase B: MO_002588.
- L-Selenocysteine <=> L-Alanine + Hydrogen selenide. L-Selenocysteine + Reduced acceptor <=> Hydrogen selenide + L-Alanine + Acceptor (R03599, EC 4.4.1.16). Catalysed by cysteine desulfurase / selenocysteine lyase: MO_001572.
- Aminoacetone <=> Methylglyoxal. Aminoacetone + H2O + Oxygen <=> Methylglyoxal + Ammonia + Hydrogen peroxide (R02529, EC 1.4.3.4). Catalysed by monoamine oxidase: MO_003312.
- Glutaminyl-tRNA <=> L-Glutamyl-tRNA(Gln). Glutaminyl-tRNA + L-Glutamate + Orthophosphate + ADP <=> L-Glutamyl-tRNA(Gln) + L-Glutamine + ATP + H2O (R03905, EC 6.3.5.7). Catalysed by aspartyl-tRNA(Asn)/glutamyl-tRNA(Gln) amidotransferase subunit A: gatA (MO_003153); aspartyl-tRNA(Asn)/glutamyl-tRNA(Gln) amidotransferase subunit B: gatB (MO_003151); aspartyl-tRNA(Asn)/glutamyl-tRNA(Gln) amidotransferase subunit C: gatC (MO_003154).
- 3-Hydroxyisovaleryl-CoA <=> 3-Methylcrotonyl-CoA. 3-Hydroxyisovaleryl-CoA <=> 3-Methylcrotonyl-CoA + H2O (R04137, EC 4.2.1.17). Catalysed by enoyl-CoA hydratase: MO_001150, MO_001580, MO_002609, MO_003184; 3-hydroxyacyl-CoA dehydrogenase / enoyl-CoA hydratase / 3-hydroxybutyryl-CoA epimerase: fadB.
- (2S,3S)-3-Hydroxy-2-methylbutanoyl-CoA <=> 2-Methylacetoacetyl-CoA. (2S,3S)-3-Hydroxy-2-methylbutanoyl-CoA + NAD+ <=> 2-Methylacetoacetyl-CoA + NADH + H+ (R04203, EC 1.1.1.35). Catalysed by 3-hydroxyacyl-CoA dehydrogenase / enoyl-CoA hydratase / 3-hydroxybutyryl-CoA epimerase: fadB.
- (2S,3S)-3-Hydroxy-2-methylbutanoyl-CoA <=> 2-Methylbut-2-enoyl-CoA. (2S,3S)-3-Hydroxy-2-methylbutanoyl-CoA <=> 2-Methylbut-2-enoyl-CoA + H2O (R04204, EC 4.2.1.17). Catalysed by enoyl-CoA hydratase: MO_001150, MO_001580, MO_002609, MO_003184; 3-hydroxyacyl-CoA dehydrogenase / enoyl-CoA hydratase / 3-hydroxybutyryl-CoA epimerase: fadB.
- 2-Methylbut-2-enoyl-CoA <=> (S)-2-Methylbutanoyl-CoA. (S)-2-Methylbutanoyl-CoA + Acceptor <=> 2-Methylbut-2-enoyl-CoA + Reduced acceptor (R03172, EC 1.3.8.5, 1.3.8.7). Catalysed by acyl-CoA dehydrogenase: MO_000165, MO_001041; short-chain 2-methylacyl-CoA dehydrogenase: MO_002621.
- Cortolone <=> Tetrahydrocortisone. Cortolone + NAD+ <=> Tetrahydrocortisone + NADH + H+ (R04831, EC 1.1.1.53). Catalysed by 3alpha(or 20beta)-hydroxysteroid dehydrogenase: MO_002098.
- Cortol <=> Urocortisol. Cortol + NAD+ <=> Urocortisol + NADH + H+ (R04834, EC 1.1.1.53). Catalysed by 3alpha(or 20beta)-hydroxysteroid dehydrogenase: MO_002098.
- Pregnanediol <=> Pregnanolone. Pregnanediol + NAD+ <=> Pregnanolone + NADH + H+ (R04847, EC 1.1.1.53). Catalysed by 3alpha(or 20beta)-hydroxysteroid dehydrogenase: MO_002098.
- Phenylpropanoate <=> cis-3-(Carboxy-ethyl)-3,5-cyclo-hexadiene-1,2-diol. Phenylpropanoate + Oxygen + NADH + H+ <=> cis-3-(Carboxy-ethyl)-3,5-cyclo-hexadiene-1,2-diol + NAD+ (R06782, EC 1.14.12.19). Catalysed by 3-phenylpropionate/trans-cinnamate dioxygenase ferredoxin reductase component: MO_001966.
- 5-Hydroxyindoleacetaldehyde <=> 5-Hydroxyindoleacetate. 5-Hydroxyindoleacetaldehyde + NAD+ + H2O <=> 5-Hydroxyindoleacetate + H+ + NADH (R04903, EC 1.2.1.3). Catalysed by aldehyde dehydrogenase (NAD+): MO_000158, MO_000823.
- 5-Hydroxykynurenamine <=> 4,6-Dihydroxyquinoline. 5-Hydroxykynurenamine + H2O + Oxygen <=> 4,6-Dihydroxyquinoline + Ammonia + Hydrogen peroxide + H2O (R04908, EC 1.4.3.4). Catalysed by monoamine oxidase: MO_003312.
- L-Selenocysteine <=> L-Selenocystathionine. O-Phosphorylhomoserine + L-Selenocysteine <=> L-Selenocystathionine + Orthophosphate (R04944, EC 2.5.1.48). Catalysed by cystathionine gamma-synthase: MO_001159.
- L-Selenocystathionine <=> Selenohomocysteine. L-Selenocystathionine + H2O <=> Selenohomocysteine + Ammonia + Pyruvate (R04941, EC 4.4.1.13). Catalysed by cysteine-S-conjugate beta-lyase: MO_000083.
- Selenohomocysteine <=> L-Selenomethionine. Selenohomocysteine + 5-Methyltetrahydropteroyltri-L-glutamate <=> L-Selenomethionine + Tetrahydropteroyltri-L-glutamate (R09365, EC 2.1.1.13, 2.1.1.14). Catalysed by 5-methyltetrahydrofolate--homocysteine methyltransferase: metH; 5-methyltetrahydropteroyltriglutamate--homocysteine methyltransferase: metE.
- L-Selenomethionine <=> Selenomethionyl-tRNA(Met). ATP + L-Selenomethionine + tRNA(Met) <=> AMP + Diphosphate + Selenomethionyl-tRNA(Met) (R04773, EC 6.1.1.10). Catalysed by methionyl-tRNA synthetase: metG (MO_001082).
- L-Selenocysteine <=> L-Selenocystathionine. O-Succinyl-L-homoserine + L-Selenocysteine <=> L-Selenocystathionine + Succinate (R04946, EC 2.5.1.48). Catalysed by cystathionine gamma-synthase: MO_001159.
- trans-3-Chloroacrylic acid <=> trans-3-Chloroallyl aldehyde. trans-3-Chloroallyl aldehyde + H2O <=> trans-3-Chloroacrylic acid + 2 H+ (R05237, EC 1.2.1.3). Catalysed by aldehyde dehydrogenase (NAD+): MO_000158, MO_000823.
- trans-3-Chloroallyl aldehyde <=> trans-3-Chloro-2-propene-1-ol. trans-3-Chloro-2-propene-1-ol + NAD+ <=> trans-3-Chloroallyl aldehyde + NADH + H+ (R05233, EC 1.1.1.1). Catalysed by alcohol dehydrogenase: MO_001643; S-(hydroxymethyl)glutathione dehydrogenase / alcohol dehydrogenase: MO_000816; alcohol dehydrogenase, propanol-preferring: MO_001959.
- trans-3-Chloro-2-propene-1-ol <=> trans-1,3-Dichloropropene. trans-1,3-Dichloropropene + H2O <=> trans-3-Chloro-2-propene-1-ol + Hydrochloric acid (R05367, EC 3.8.1.5). Catalysed by haloalkane dehalogenase: MO_002707.
- cis-3-Chloroacrylic acid <=> cis-3-Chloroallyl aldehyde. cis-3-Chloroallyl aldehyde + H2O <=> cis-3-Chloroacrylic acid + 2 H+ (R05238, EC 1.2.1.3). Catalysed by aldehyde dehydrogenase (NAD+): MO_000158, MO_000823.
- cis-3-Chloroallyl aldehyde <=> cis-3-Chloro-2-propene-1-ol. cis-3-Chloro-2-propene-1-ol + NAD+ <=> cis-3-Chloroallyl aldehyde + NADH + H+ (R05234, EC 1.1.1.1). Catalysed by alcohol dehydrogenase: MO_001643; S-(hydroxymethyl)glutathione dehydrogenase / alcohol dehydrogenase: MO_000816; alcohol dehydrogenase, propanol-preferring: MO_001959.
- cis-3-Chloro-2-propene-1-ol <=> cis-1,3-Dichloropropene. cis-1,3-Dichloropropene + H2O <=> cis-3-Chloro-2-propene-1-ol + Hydrochloric acid (R05368, EC 3.8.1.5). Catalysed by haloalkane dehalogenase: MO_002707.
- Chloroacetic acid <=> Chloroacetaldehyde. Chloroacetaldehyde + NAD+ + H2O <=> Chloroacetic acid + NADH + H+ (R05286, EC 1.2.1.3). Catalysed by aldehyde dehydrogenase (NAD+): MO_000158, MO_000823.
- 2-Chloroethanol <=> 1,2-Dichloroethane. 1,2-Dichloroethane + H2O <=> 2-Chloroethanol + Hydrochloric acid (R05284, EC 3.8.1.5). Catalysed by haloalkane dehalogenase: MO_002707.
- Cobalt-precorrin 3 <=> Cobalt-precorrin 4. Cobalt-precorrin 3 + S-Adenosyl-L-methionine <=> Cobalt-precorrin 4 + S-Adenosyl-L-homocysteine (R05809, EC 2.1.1.131). Catalysed by precorrin-2 C20-methyltransferase / precorrin-3B C17-methyltransferase: MO_002169.
- Linamarin <=> Acetone cyanohydrin. Linamarin + H2O <=> Acetone cyanohydrin + beta-D-Glucose (R10040, EC 3.2.1.21). Catalysed by beta-glucosidase: MO_000199.
- Biotin sulfoxide <=> Biotin. Biotin sulfoxide + NADPH + H+ <=> Biotin + NADP+ + H2O (R10127, EC 1.-.-.-). Catalysed by biotin/methionine sulfoxide reductase: MO_001548.
- (S)-2-Aminobutanoate <=> 2-Oxobutanoate. (S)-2-Aminobutanoate + 2-Oxoglutarate <=> 2-Oxobutanoate + L-Glutamate (R10991, EC 2.6.1.42). Catalysed by branched-chain amino acid aminotransferase: MO_002313.
- (S)-2-Aminobutanoate <=> gamma-L-Glutamyl-L-2-aminobutyrate. ATP + L-Glutamate + (S)-2-Aminobutanoate <=> ADP + Orthophosphate + gamma-L-Glutamyl-L-2-aminobutyrate (R10993, EC 6.3.2.2). Catalysed by glutamate---cysteine ligase: egtA.
- Triacylated phosphatidyl-myo-inositol tetramannoside <=> Triacylated phosphatidyl-myo-inositol pentamannoside. beta-D-Mannosylphosphodecaprenol + Triacylated phosphatidyl-myo-inositol tetramannoside <=> Decaprenol phosphate + Triacylated phosphatidyl-myo-inositol pentamannoside (R11997, EC 2.4.1.-). Catalysed by alpha-1,2-mannosyltransferase: MO_001247.
- Daidzin <=> Daidzein. Daidzin + H2O <=> Daidzein + beta-D-Glucose (R13051, EC 3.2.1.21). Catalysed by beta-glucosidase: MO_000199.
- 1,3,4,6-Tetrachloro-1,4-cyclohexadiene + H2O <=> 2,4,5-Trichloro-2,5-cyclohexadiene-1-ol + Hydrochloric acid (R05369, EC 3.8.1.5). Catalysed by haloalkane dehalogenase: MO_002707.
- 2,4,5-Trichloro-2,5-cyclohexadiene-1-ol + H2O <=> 2,5-Dichloro-2,5-cyclohexadiene-1,4-diol + Hydrochloric acid (R05370, EC 3.8.1.5). Catalysed by haloalkane dehalogenase: MO_002707.

Other genes on the map
- MO_000815: steroid Delta-isomerase [K01822; EC 5.3.3.1]
- atpB (MO_001399): F-type H+-transporting ATPase subunit a [K02108]
- MO_001400: F-type H+-transporting ATPase subunit c [K02110]
- atpA (MO_001403): F-type H+/Na+-transporting ATPase subunit alpha [K02111; EC 7.1.2.2, 7.2.2.1]
- atpD (MO_001405): F-type H+/Na+-transporting ATPase subunit beta [K02112; EC 7.1.2.2, 7.2.2.1]
- MO_001402: F-type H+-transporting ATPase subunit delta [K02113]
- MO_001406: F-type H+-transporting ATPase subunit epsilon [K02114]
- MO_001404: F-type H+-transporting ATPase subunit gamma [K02115]
- ctaD (MO_003188): cytochrome c oxidase subunit I [K02274; EC 7.1.1.9]
- MO_002303: cytochrome c oxidase subunit II [K02275; EC 7.1.1.9]
- MO_002296: cytochrome c oxidase subunit III [K02276; EC 7.1.1.9]
- pbpB (MO_002266): D,D-transpeptidase PbpB [K03587; EC 3.4.16.4]
- MO_002297: quinol---cytochrome-c reductase cytochrome c subunit [K03889; EC 7.1.1.8]
- MO_002298: quinol---cytochrome c reductase iron-sulfur subunit [K03890; EC 7.1.1.8]
- MO_002299: quinol---cytochrome-c reductase cytochrome b subunit [K03891; EC 7.1.1.8]
- pbpA (MO_000020): D,D-transpeptidase PbpA [K05364]
- dacB2 (MO_003042): D-alanyl-D-alanine carboxypeptidase DacB2 [K07258; EC 3.4.16.4]
- dacB1 (MO_003481): D-alanyl-D-alanine carboxypeptidase DacB1 [K07258; EC 3.4.16.4]
- dacB (MO_003778): D-alanyl-D-alanine carboxypeptidase/D-alanyl-D-alanine-endopeptidase [K07259; EC 3.4.16.4, 3.4.21.-]
- aftA (MO_003943): galactan 5-O-arabinofuranosyltransferase [K13686; EC 2.4.2.46]
- aftB (MO_003956): arabinofuranosyltransferase [K13687; EC 2.4.2.-]
- MO_001735: mannosyltransferase [K14340; EC 2.4.1.-]
- sapM (MO_003456): phosphatidylinositol-3-phosphatase [K21302; EC 3.1.3.64]
- desA3 (MO_003376): NADPH-dependent stearoyl-CoA 9-desaturase [K22769; EC 1.14.19.-]
- MO_003377: stearoyl-CoA 9-desaturase NADPH oxidoreductase [K22770]
- MO_002302: cytochrome c oxidase subunit IV [K27109; EC 7.1.1.9]
- lcp1 (MO_003413): cell wall biosynthesis protein [K27775]

The pathway described above: Metabolic pathways - Mycobacterium orygis
KEGG pathway mory01100

Modules complete in this genome
- Valine/isoleucine biosynthesis, pyruvate => valine / 2-oxobutanoate => isoleucine (M00019)
- Serine biosynthesis, glycerate-3P => serine (M00020)
- Cysteine biosynthesis, serine => cysteine (M00021)
- GABA (gamma-Aminobutyrate) shunt (M00027)
- Fumarate reductase, prokaryotes (M00150)
- C10-C20 isoprenoid biosynthesis, bacteria (M00364)
- C10-C20 isoprenoid biosynthesis, archaea (M00365)
- Histidine biosynthesis, PRPP => histidine (M00026)
- Ornithine biosynthesis, glutamate => ornithine (M00028)
- De novo purine biosynthesis, PRPP + glutamine => IMP (M00048)
- Adenine ribonucleotide biosynthesis, IMP => ADP,ATP (M00049)
- Guanine ribonucleotide biosynthesis, IMP => GDP,GTP (M00050)
- Pyrimidine ribonucleotide biosynthesis, UMP => UDP/UTP,CDP/CTP (M00052)
- Deoxyribonucleotide biosynthesis, ADP/GDP/CDP/UDP => dATP/dGTP/dCTP/dUTP (M00053)
- beta-Oxidation, acyl-CoA synthesis (M00086)
- NADH:quinone oxidoreductase, prokaryotes (M00144)
- Succinate dehydrogenase, prokaryotes (M00149)
- Citrate cycle, first carbon oxidation, oxaloacetate => 2-oxoglutarate (M00010)
- Citrate cycle, second carbon oxidation, 2-oxoglutarate => oxaloacetate (M00011)
- Glyoxylate cycle (M00012)
- Glycolysis, core module involving three-carbon compounds (M00002)
- Gluconeogenesis, oxaloacetate => fructose-6P (M00003)
- Pentose phosphate pathway (Pentose phosphate cycle) (M00004)
- PRPP biosynthesis, ribose-5P => PRPP (M00005)
- Pentose phosphate pathway, oxidative phase, glucose-6P => ribulose-5P (M00006)
- Glycolysis (Embden-Meyerhof pathway), glucose => pyruvate (M00001)
- NAD biosynthesis, aspartate => quinolinate => NAD (M00115)
- Pantothenate biosynthesis, valine/L-aspartate => pantothenate (M00119)
- Pentose phosphate pathway, non-oxidative phase, fructose-6P => ribose-5P (M00007)
- Citrate cycle (TCA cycle, Krebs cycle) (M00009)
- Proline biosynthesis, glutamate => proline (M00015)
- Lysine biosynthesis, succinyl-DAP pathway, aspartate => lysine (M00016)
- Methionine biosynthesis, aspartate => homoserine => methionine (M00017)
- Threonine biosynthesis, aspartate => homoserine => threonine (M00018)
- Coenzyme A biosynthesis, pantothenate => CoA (M00120)
- Cobalamin biosynthesis, cobyrinate a,c-diamide => cobalamin (M00122)
- Biotin biosynthesis, pimeloyl-ACP/CoA => biotin (M00123)
- C5 isoprenoid biosynthesis, non-mevalonate pathway (M00096)
- Acylglycerol degradation (M00098)
- Propanoyl-CoA metabolism, propanoyl-CoA => succinyl-CoA (M00741)
- Assimilatory sulfate reduction, sulfate => H2S (M00176)
- Cytochrome bc1 complex respiratory unit (M00151)
- Cytochrome c oxidase, prokaryotes (M00155)
- UDP-Glc biosynthesis, Glc => UDP-Glc (M00549)
- Glycine cleavage system (M00621)
- UDP-Gal biosynthesis, Gal => UDP-Gal (M00554)
- Dissimilatory nitrate reduction, nitrate => ammonia (M00530)
- Isoleucine biosynthesis, threonine => 2-oxobutanoate => isoleucine (M00570)
- F-type ATPase, prokaryotes and chloroplasts (M00157)
- Phosphate acetyltransferase-acetate kinase pathway, acetyl-CoA => acetate (M00579)
- Leucine biosynthesis, 2-oxoisovalerate => 2-oxoisocaproate (M00432)
- Fatty acid biosynthesis, initiation (M00082)
- Fatty acid biosynthesis, elongation (M00083)
- Pyruvate oxidation, pyruvate => acetyl-CoA (M00307)
- beta-Oxidation (M00087)
- Phosphatidylethanolamine (PE) biosynthesis, PA => PS => PE (M00093)
- Arginine biosynthesis, ornithine => arginine (M00844)
- Siroheme biosynthesis, glutamyl-tRNA => siroheme (M00846)
- dTDP-L-Rha biosynthesis, Glc-1P => dTDP-L-Rha (M00793)
- Glycogen biosynthesis, glucose-1P => glycogen/starch (M00854)
- Lipoic acid biosynthesis, plants and bacteria, octanoyl-ACP => dihydrolipoyl-E2/H (M00881)
- Proline degradation, proline => glutamate (M00970)
- Proline metabolism (M00972)
- Heme biosynthesis, bacteria, glutamyl-tRNA => coproporphyrin III => heme (M00926)
- UDP-GlcNAc biosynthesis, prokaryotes, Fru-6P => UDP-GlcNAc (M00909)
- Pyridoxal phosphate biosynthesis, R5P + glyceraldehyde-3P + glutamine => pyridoxal-P (M00916)
- UDP-MurNAc biosynthesis, Fru-6P => UDP-MurNAc (M00995)
- GDP-L-Fuc biosynthesis, GDP-Man => GDP-L-Fuc (M01016)
- Ergothioneine biosynthesis, bacteria, histidine => ergothioneine (M01062)
- Ornithine-ammonia cycle (M00978)
- Galactofuranan biosynthesis, decaprenyl phosphate + UDP-GlcNAc (+ dTDP-Rha/UDP-Galf) => GL-5 (M00888)
- Mycolic acid biosynthesis, meromycolic acid + alpha-carboxyacyl-CoA + trehalose => TMM => TDM/mAGP/GMM (M00887)
- UDP-Galf biosynthesis, UDP-Glc => UDP-Galf (M01004)
- Meromycolic acid biosynthesis, initiation and elongation FAS II (KasA) (M00885)
- Methylcitrate cycle (M00982)
- GDP-Man biosynthesis, Fru-6P => GDP-Man (M01000)
- GDP-D-Rha biosynthesis, GDP-Man => GDP-D-Rha (M01018)
- Meromycolic acid biosynthesis, initiation and elongation FAS II (KasA and KasB) (M00886)

Related pathways
- Glycolysis / Gluconeogenesis; Citrate cycle (TCA cycle); Pentose phosphate pathway; Pentose and glucuronate interconversions; Fructose and mannose metabolism; Galactose metabolism; Ascorbate and aldarate metabolism; Fatty acid biosynthesis; Fatty acid degradation; Steroid biosynthesis; Secondary bile acid biosynthesis; Ubiquinone and other terpenoid-quinone biosynthesis; Oxidative phosphorylation; Arginine biosynthesis; Purine metabolism; Pyrimidine metabolism; Alanine, aspartate and glutamate metabolism; Glycine, serine and threonine metabolism; Monobactam biosynthesis; Cysteine and methionine metabolism; Valine, leucine and isoleucine degradation; Valine, leucine and isoleucine biosynthesis; Lysine biosynthesis; Lysine degradation; Penicillin and cephalosporin biosynthesis; Arginine and proline metabolism; Carbapenem biosynthesis; Histidine metabolism; Tyrosine metabolism; Phenylalanine metabolism; Chlorocyclohexane and chlorobenzene degradation; Benzoate degradation; Fluorobenzoate degradation; Tryptophan metabolism; Phenylalanine, tyrosine and tryptophan biosynthesis; Novobiocin biosynthesis; beta-Alanine metabolism; Taurine and hypotaurine metabolism; Selenocompound metabolism; Cyanoamino acid metabolism; D-Amino acid metabolism; Glutathione metabolism; Starch and sucrose metabolism; Other types of O-glycan biosynthesis; Mannose type O-glycan biosynthesis; Amino sugar and nucleotide sugar metabolism; Streptomycin biosynthesis; Polyketide sugar unit biosynthesis; Acarbose and validamycin biosynthesis; Lipopolysaccharide biosynthesis; O-Antigen nucleotide sugar biosynthesis; O-Antigen repeat unit biosynthesis; Exopolysaccharide biosynthesis; Peptidoglycan biosynthesis; Teichoic acid biosynthesis; Glycerolipid metabolism; Inositol phosphate metabolism; Glycerophospholipid metabolism; Lipoarabinomannan (LAM) biosynthesis; Arabinogalactan biosynthesis - Mycobacterium; alpha-Linolenic acid metabolism; Sphingolipid metabolism; Pyruvate metabolism; Dioxin degradation; Xylene degradation; Toluene degradation; Chloroalkane and chloroalkene degradation; Naphthalene degradation; Aminobenzoate degradation; Glyoxylate and dicarboxylate metabolism; Propanoate metabolism; Styrene degradation; Butanoate metabolism; C5-Branched dibasic acid metabolism; One carbon pool by folate; Methane metabolism; Carbon fixation by Calvin cycle; Other carbon fixation pathways; Thiamine metabolism; Riboflavin metabolism; Vitamin B6 metabolism; Nicotinate and nicotinamide metabolism; Pantothenate and CoA biosynthesis; Biotin metabolism; Lipoic acid metabolism; Folate biosynthesis; Porphyrin metabolism; Terpenoid backbone biosynthesis; Limonene degradation; Carotenoid biosynthesis; Pinene, camphor and geraniol degradation; Nitrogen metabolism; Sulfur metabolism; Caprolactam degradation; Degradation of flavonoids; Drug metabolism - other enzymes; Steroid degradation; Biosynthesis of various plant secondary metabolites; Biosynthesis of unsaturated fatty acids; Biosynthesis of siderophore group nonribosomal peptides
